Pathway: Metabolic pathways - Rhizobium leguminosarum bv. trifolii CB782 (part 8 of 10)
KEGG pathway rlu01100
Organism: Rhizobium leguminosarum bv. trifolii CB782 (Prokaryotes > Bacteria > Alphaproteobacteria > Rhizobium)
The steps and any description are KEGG's general ones. This genome's genes are matched to them by orthology.

Further reactions:
  D-Fructose 1-phosphate <=> Glycerone phosphate. D-Fructose 1-phosphate <=> Glycerone phosphate + D-Glyceraldehyde (R02568, EC 4.1.2.13). Catalysed by fructose-bisphosphate aldolase, class I: RLEG12_27705; fructose-bisphosphate aldolase, class I: RLEG12_04670, RLEG12_12680.
  D-Mannose <=> D-Mannose 6-phosphate. Protein N(pi)-phospho-L-histidine + D-Mannose <=> Protein histidine + D-Mannose 6-phosphate (R02630, EC 2.7.1.191). Catalysed by mannose PTS system EIIA component: RLEG12_31440.
  alpha-D-Glucose <=> beta-D-Glucose (R01602, EC 5.1.3.3). Catalysed by aldose 1-epimerase: RLEG12_28685, RLEG12_30620.
  beta-D-Glucose <=> beta-D-Glucose 6-phosphate. ATP + beta-D-Glucose <=> ADP + beta-D-Glucose 6-phosphate (R01600, EC 2.7.1.2). Catalysed by glucokinase: RLEG12_32195; glucokinase: RLEG12_04705.
  alpha-D-Glucose <=> Dextrin. Dextrin + H2O <=> D-Glucose + Dextrin (R01791, EC 3.2.1.3). Catalysed by glucoamylase: RLEG12_10460.
  CTP <=> CMP. CTP + H2O <=> CMP + Diphosphate (R00515, EC 3.6.1.9, 3.6.1.-). Catalysed by nucleoside triphosphate diphosphatase: RLEG12_19605; nucleoside triphosphate pyrophosphatase: RLEG12_12555, RLEG12_31285.
  CMP <=> Cytidine. CMP + H2O <=> Cytidine + Orthophosphate (R00511, EC 3.1.3.5). Catalysed by 5'/3'-nucleotidase: RLEG12_18915; 5'-nucleotidase / UDP-sugar diphosphatase: RLEG12_27955.
  Cytidine <=> Uridine. Cytidine + H2O <=> Uridine + Ammonia (R01878, EC 3.5.4.5). Catalysed by cytidine deaminase: RLEG12_32290.
  Uracil <=> Cytosine. Cytosine + H2O <=> Uracil + Ammonia (R00974, EC 3.5.4.1). Catalysed by cytosine/creatinine deaminase: RLEG12_06510, RLEG12_10005.
  Uracil <=> Pseudouridine 5'-phosphate. Uracil + D-Ribose 5-phosphate <=> Pseudouridine 5'-phosphate + H2O (R01055, EC 4.2.1.70). Catalysed by pseudouridylate synthase: RLEG12_21225.
  CDP <=> CMP. ATP + CMP <=> ADP + CDP (R00512, EC 2.7.4.25). Catalysed by CMP/dCMP kinase: RLEG12_31795.
  dCTP <=> dUTP. dCTP + H2O <=> dUTP + Ammonia (R02325, EC 3.5.4.13). Catalysed by dCTP deaminase: RLEG12_12180.
  dUDP <=> dUMP. ATP + dUMP <=> ADP + dUDP (R02098, EC 2.7.4.9). Catalysed by dTMP kinase: RLEG12_20310.
  L-Lysine <=> (3S)-3,6-Diaminohexanoate (R00461, EC 5.4.3.2). Catalysed by lysine 2,3-aminomutase: RLEG12_30585.
  D-Lysine <=> 6-Amino-2-oxohexanoate. D-Lysine + 2-Oxo acid <=> 6-Amino-2-oxohexanoate + D-Amino acid (R02851, EC 2.6.1.21). Catalysed by D-alanine transaminase: RLEG12_19590.
  D-Serine <=> Pyruvate. D-Serine <=> Pyruvate + Ammonia (R00221, EC 4.3.1.18). Catalysed by D-serine dehydratase: RLEG12_05700.
  L-Serine <=> Dehydroalanine. L-Serine <=> Dehydroalanine + H2O (R00590, EC 4.3.1.17). Catalysed by L-serine dehydratase: RLEG12_20610; L-serine/L-threonine ammonia-lyase: RLEG12_31080.
  L-Serine <=> 5,10-Methylenetetrahydromethanopterin. L-Serine + 5,6,7,8-Tetrahydromethanopterin <=> 5,10-Methylenetetrahydromethanopterin + Glycine + H2O (R09099, EC 2.1.2.1). Catalysed by glycine hydroxymethyltransferase: RLEG12_16930.
  D-Glycerate <=> 2-Hydroxy-3-oxopropanoate. D-Glycerate + NAD+ <=> 2-Hydroxy-3-oxopropanoate + NADH + H+ (R01745, EC 1.1.1.60). Catalysed by 2-hydroxy-3-oxopropionate reductase: RLEG12_26760.
  D-Glycerate <=> 2-Hydroxy-3-oxopropanoate. D-Glycerate + NADP+ <=> 2-Hydroxy-3-oxopropanoate + NADPH + H+ (R01747, EC 1.1.1.60). Catalysed by 2-hydroxy-3-oxopropionate reductase: RLEG12_26760.
  N-Acetyl-D-glucosamine <=> N-Acetyl-alpha-D-glucosamine 1-phosphate. N-Acetyl-D-glucosamine + ATP <=> N-Acetyl-alpha-D-glucosamine 1-phosphate + ADP (R08968, EC 2.7.1.162, 2.7.1.-). Catalysed by N-acetylmuramate 1-kinase: RLEG12_31420.
  Chitobiose <=> N-Acetyl-D-glucosamine. Chitobiose + H2O <=> 2 N-Acetyl-D-glucosamine (R00022, EC 3.2.1.52). Catalysed by beta-N-acetylhexosaminidase: RLEG12_02625, RLEG12_18880; hexosaminidase: RLEG12_02155, RLEG12_28655.
  Uroporphyrinogen I <=> Coproporphyrinogen I. Uroporphyrinogen I <=> Coproporphyrinogen I + 4 CO2 (R04972, EC 4.1.1.37). Catalysed by uroporphyrinogen decarboxylase: RLEG12_31275.
  Heme <=> Heme O. Heme + H2O + trans,trans-Farnesyl diphosphate <=> Heme O + Diphosphate (R07411, EC 2.5.1.141). Catalysed by heme o synthase: RLEG12_14345.
  Heme O <=> Heme A. Heme O + H2O + 2 Acceptor <=> Heme A + 2 Reduced acceptor (R07412, EC 1.17.99.9). Catalysed by heme a synthase: RLEG12_17195.
  Hydroxyproline <=> L-1-Pyrroline-3-hydroxy-5-carboxylate. Hydroxyproline + NAD+ <=> L-1-Pyrroline-3-hydroxy-5-carboxylate + NADH + H+ (R03291, EC 1.5.1.2). Catalysed by pyrroline-5-carboxylate reductase: RLEG12_10510, RLEG12_24980.
  Hydroxyproline <=> L-1-Pyrroline-3-hydroxy-5-carboxylate. Hydroxyproline + NADP+ <=> L-1-Pyrroline-3-hydroxy-5-carboxylate + NADPH + H+ (R03293, EC 1.5.1.2). Catalysed by pyrroline-5-carboxylate reductase: RLEG12_10510, RLEG12_24980.
  alpha-D-Ribose 1-phosphate <=> D-Ribose 5-phosphate (R01057, EC 5.4.2.2, 5.4.2.7). Catalysed by phosphoglucomutase: RLEG12_28175; phosphopentomutase: RLEG12_32325.
  UMP <=> UTP. UTP + H2O <=> UMP + Diphosphate (R00662, EC 3.6.1.9, 3.6.1.-). Catalysed by nucleoside triphosphate diphosphatase: RLEG12_19605; nucleoside triphosphate pyrophosphatase: RLEG12_12555, RLEG12_31285.
  UMP <=> Uridine. UMP + H2O <=> Uridine + Orthophosphate (R00963, EC 3.1.3.5). Catalysed by 5'/3'-nucleotidase: RLEG12_18915; 5'-nucleotidase / UDP-sugar diphosphatase: RLEG12_27955.
  UMP <=> Uracil. UMP + Diphosphate <=> Uracil + 5-Phospho-alpha-D-ribose 1-diphosphate (R00966, EC 2.4.2.9). Catalysed by uracil phosphoribosyltransferase: RLEG12_32315.
  Thiamin diphosphate <=> Thiamin triphosphate. Thiamin diphosphate + ADP <=> Thiamin triphosphate + AMP (R11319, EC 2.7.4.3). Catalysed by adenylate kinase: RLEG12_17875.
  Inositol 1-phosphate <=> myo-Inositol. Inositol 1-phosphate + H2O <=> myo-Inositol + Orthophosphate (R01185, EC 3.1.3.25). Catalysed by myo-inositol-1(or 4)-monophosphatase: RLEG12_06580, RLEG12_06690, RLEG12_10120, RLEG12_13805, RLEG12_27780.
  myo-Inositol <=> 2,4,6/3,5-Pentahydroxycyclohexanone. myo-Inositol + NAD+ <=> 2,4,6/3,5-Pentahydroxycyclohexanone + NADH + H+ (R01183, EC 1.1.1.18). Catalysed by myo-inositol 2-dehydrogenase / D-chiro-inositol 1-dehydrogenase: RLEG12_25805.
  2,4,6/3,5-Pentahydroxycyclohexanone <=> 3D-3,5/4-Trihydroxycyclohexane-1,2-dione. 2,4,6/3,5-Pentahydroxycyclohexanone <=> 3D-3,5/4-Trihydroxycyclohexane-1,2-dione + H2O (R02782, EC 4.2.1.44). Catalysed by inosose dehydratase: RLEG12_10440, RLEG12_16265.
  3D-3,5/4-Trihydroxycyclohexane-1,2-dione <=> 5-Deoxy-D-glucuronate. 3D-3,5/4-Trihydroxycyclohexane-1,2-dione + H2O <=> 5-Deoxy-D-glucuronate (R08603, EC 3.7.1.22). Catalysed by 3D-(3,5/4)-trihydroxycyclohexane-1,2-dione acylhydrolase (decyclizing): RLEG12_16270.
  5-Deoxy-D-glucuronate <=> 2-Deoxy-5-keto-D-gluconic acid (R08503, EC 5.3.1.30). Catalysed by 5-deoxy-glucuronate isomerase: RLEG12_05105, RLEG12_16260.
  Menaquinone <=> Menaquinol. Menaquinone + H+ + NADH <=> Menaquinol + NAD+ (R02964, EC 1.6.5.2). Catalysed by NAD(P)H dehydrogenase (quinone): RLEG12_23675.
  4-Hydroxybenzoate <=> 3,4-Dihydroxybenzoate. 4-Hydroxybenzoate + Oxygen + NADPH + H+ <=> 3,4-Dihydroxybenzoate + NADP+ + H2O (R01298, EC 1.14.13.2). Catalysed by p-hydroxybenzoate 3-monooxygenase: RLEG12_27385.
  2-Polyprenyl-6-methoxyphenol <=> 2-Polyprenyl-6-methoxy-1,4-benzoquinone. 2-Polyprenyl-6-methoxyphenol + Oxygen <=> 2-Polyprenyl-6-methoxy-1,4-benzoquinone + H2O (R08773, EC 1.14.13.-). Catalysed by 2-octaprenyl-6-methoxyphenol hydroxylase: RLEG12_19635, RLEG12_30380.
  2-Polyprenyl-6-methoxy-1,4-benzoquinone <=> 2-Polyprenyl-3-methyl-6-methoxy-1,4-benzoquinone. 2-Polyprenyl-6-methoxy-1,4-benzoquinone + S-Adenosyl-L-methionine <=> 2-Polyprenyl-3-methyl-6-methoxy-1,4-benzoquinone + S-Adenosyl-L-homocysteine (R08774). Catalysed by demethylmenaquinone methyltransferase / 2-methoxy-6-polyprenyl-1,4-benzoquinol methylase: RLEG12_33220.
  Links Ubiquinol and Ubiquinone. 2 Ubiquinol + Oxygen + 4 H+ <=> 2 Ubiquinone + 2 H2O + 4 H+ (R11325, EC 7.1.1.7). Catalysed by cytochrome bd ubiquinol oxidase subunit I: RLEG12_06765; cytochrome bd ubiquinol oxidase subunit II: RLEG12_06770.
  Links Ubiquinol and Ubiquinone. 2 Ubiquinol + Oxygen + 8 H+ <=> 2 Ubiquinone + 2 H2O + 8 H+ (R11335, EC 7.1.1.3). Catalysed by cytochrome o ubiquinol oxidase subunit II: RLEG12_03690; cytochrome o ubiquinol oxidase subunit I: RLEG12_03695.
  meso-2,6-Diaminoheptanedioate <=> UDP-N-acetylmuramoyl-L-alanyl-gamma-D-glutamyl-meso-2,6-diaminopimelate. ATP + UDP-N-acetylmuramoyl-L-alanyl-D-glutamate + meso-2,6-Diaminoheptanedioate <=> ADP + Orthophosphate + UDP-N-acetylmuramoyl-L-alanyl-gamma-D-glutamyl-meso-2,6-diaminopimelate (R02788, EC 6.3.2.13). Catalysed by UDP-N-acetylmuramoyl-L-alanyl-D-glutamate--2,6-diaminopimelate ligase: RLEG12_24105.
  UDP-N-acetylmuramoyl-L-alanyl-gamma-D-glutamyl-meso-2,6-diaminopimelate <=> UDP-N-acetylmuramoyl-L-alanyl-D-glutamyl-6-carboxy-L-lysyl-D-alanyl-D-alanine. ATP + UDP-N-acetylmuramoyl-L-alanyl-gamma-D-glutamyl-meso-2,6-diaminopimelate + D-Alanyl-D-alanine <=> ADP + Orthophosphate + UDP-N-acetylmuramoyl-L-alanyl-D-glutamyl-6-carboxy-L-lysyl-D-alanyl-D-alanine (R04617, EC 6.3.2.10). Catalysed by UDP-N-acetylmuramoyl-tripeptide--D-alanyl-D-alanine ligase: RLEG12_24100.
  UDP-N-acetylmuramoyl-L-alanyl-D-glutamyl-6-carboxy-L-lysyl-D-alanyl-D-alanine <=> Undecaprenyl-diphospho-N-acetylmuramoyl-L-alanyl-D-glutamyl-meso-2,6-diaminopimeloyl-D-alanyl-D-alanine. UDP-N-acetylmuramoyl-L-alanyl-D-glutamyl-6-carboxy-L-lysyl-D-alanyl-D-alanine + di-trans,poly-cis-Undecaprenyl phosphate <=> UMP + Undecaprenyl-diphospho-N-acetylmuramoyl-L-alanyl-D-glutamyl-meso-2,6-diaminopimeloyl-D-alanyl-D-alanine (R05630, EC 2.7.8.13). Catalysed by phospho-N-acetylmuramoyl-pentapeptide-transferase: RLEG12_24095.
  Undecaprenyl-diphospho-N-acetylmuramoyl-L-alanyl-D-glutamyl-meso-2,6-diaminopimeloyl-D-alanyl-D-alanine <=> Undecaprenyl-diphospho-N-acetylmuramoyl-(N-acetylglucosamine)-L-alanyl-D-glutamyl-meso-2,6-diaminopimeloyl-D-alanyl-D-alanine. Undecaprenyl-diphospho-N-acetylmuramoyl-L-alanyl-D-glutamyl-meso-2,6-diaminopimeloyl-D-alanyl-D-alanine + UDP-N-acetyl-alpha-D-glucosamine <=> Undecaprenyl-diphospho-N-acetylmuramoyl-(N-acetylglucosamine)-L-alanyl-D-glutamyl-meso-2,6-diaminopimeloyl-D-alanyl-D-alanine + UDP (R05032, EC 2.4.1.227). Catalysed by UDP-N-acetylglucosamine--N-acetylmuramyl-(pentapeptide) pyrophosphoryl-undecaprenol N-acetylglucosamine transferase: RLEG12_24080.
  UDP-glucose <=> D-Glucose 1-phosphate. UDP-glucose + H2O <=> UMP + D-Glucose 1-phosphate (R00287, EC 3.6.1.9). Catalysed by nucleoside triphosphate diphosphatase: RLEG12_19605.
  Sucrose <=> D-Glucose + D-Fructose. Sucrose + H2O <=> D-Fructose + D-Glucose (R00801, EC 3.2.1.20, 3.2.1.26). Catalysed by alpha-glucosidase: RLEG12_13160, RLEG12_25405; beta-fructofuranosidase: RLEG12_01745, RLEG12_06185.
  UDP-glucose <=> alpha,alpha'-Trehalose 6-phosphate. UDP-glucose + alpha-D-Glucose 6-phosphate <=> UDP + alpha,alpha'-Trehalose 6-phosphate (R02737, EC 2.4.1.15). Catalysed by trehalose 6-phosphate synthase: RLEG12_11955.
  alpha,alpha'-Trehalose 6-phosphate <=> alpha,alpha-Trehalose. alpha,alpha'-Trehalose 6-phosphate + H2O <=> alpha,alpha-Trehalose + Orthophosphate (R02778, EC 3.1.3.12). Catalysed by trehalose 6-phosphate phosphatase: RLEG12_05975.
  UDP-glucose <=> Cellulose. UDP-glucose + Cellulose <=> UDP + Cellulose (R02889, EC 2.4.1.12). Catalysed by cellulose synthase (UDP-forming): RLEG12_17070.
  Cellobiose <=> D-Glucose. Cellobiose + H2O <=> 2 D-Glucose (R00306, EC 3.2.1.21). Catalysed by beta-glucosidase: RLEG12_10150; beta-glucosidase: RLEG12_28415.
  Cellulose <=> Cellodextrin. Cellulose + H2O <=> Cellulose + Cellodextrin (R11307, EC 3.2.1.4). Catalysed by endoglucanase: RLEG12_31665, RLEG12_32470.
  Cellodextrin <=> Cellobiose. Cellodextrin + (n-2) H2O <=> (n-2) D-Glucose + Cellobiose (R02887, EC 3.2.1.21). Catalysed by beta-glucosidase: RLEG12_10150; beta-glucosidase: RLEG12_28415.
  Cellodextrin <=> Cellobiose (R11308, EC 3.2.1.4). Catalysed by endoglucanase: RLEG12_31665, RLEG12_32470.
  beta-D-Glucoside <=> D-Glucose. beta-D-Glucoside + H2O <=> D-Glucose + ROH (R03527, EC 3.2.1.21). Catalysed by beta-glucosidase: RLEG12_10150; beta-glucosidase: RLEG12_28415.
  D-Glucuronolactone <=> D-Glucarate. D-Glucuronolactone + NAD+ + 2 H2O <=> D-Glucarate + NADH + H+ (R02957, EC 1.2.1.3). Catalysed by aldehyde dehydrogenase (NAD+): RLEG12_05255, RLEG12_08565, RLEG12_09640, RLEG12_09805.
  5-Dehydro-4-deoxy-D-glucarate <=> 2,5-Dioxopentanoate. 5-Dehydro-4-deoxy-D-glucarate <=> 2,5-Dioxopentanoate + H2O + CO2 (R02279, EC 4.2.1.41). Catalysed by 5-dehydro-4-deoxyglucarate dehydratase: RLEG12_19770.
  2,5-Dioxopentanoate <=> 2-Oxoglutarate. 2,5-Dioxopentanoate + NAD+ + H2O <=> 2-Oxoglutarate + NADH + H+ (R11768, EC 1.2.1.-). Catalysed by alpha-ketoglutaric semialdehyde dehydrogenase: RLEG12_25765.
  3-Dehydro-L-gulonate <=> 3-Dehydro-L-gulonate 6-phosphate. 3-Dehydro-L-gulonate + ATP <=> 3-Dehydro-L-gulonate 6-phosphate + ADP (R07127, EC 2.7.1.53). Catalysed by L-xylulokinase: RLEG12_04260.
  L-Xylulose <=> L-Xylulose 5-phosphate. ATP + L-Xylulose <=> ADP + L-Xylulose 5-phosphate (R01901, EC 2.7.1.53). Catalysed by L-xylulokinase: RLEG12_04260.
  L-Arabinonate <=> 2-Dehydro-3-deoxy-L-arabinonate. L-Arabinonate <=> 2-Dehydro-3-deoxy-L-arabinonate + H2O (R02522, EC 4.2.1.25). Catalysed by L-arabonate dehydrase: RLEG12_25760.
  O-Succinyl-L-homoserine <=> 2-Oxobutanoate. O-Succinyl-L-homoserine + H2O <=> 2-Oxobutanoate + Succinate + Ammonia (R00999, EC 2.5.1.48). Catalysed by cystathionine gamma-synthase: RLEG12_08090.
  O-Succinyl-L-homoserine <=> L-Homocysteine. O-Succinyl-L-homoserine + Hydrogen sulfide <=> L-Homocysteine + Succinate (R01288, EC 2.5.1.48, 2.5.1.-). Catalysed by cystathionine gamma-synthase: RLEG12_08090; O-succinylhomoserine sulfhydrylase: RLEG12_12175.
  Indolepyruvate <=> Indole-3-acetaldehyde. Indolepyruvate <=> Indole-3-acetaldehyde + CO2 (R01974, EC 4.1.1.74). Catalysed by indolepyruvate decarboxylase: RLEG12_10425.
  Indole-3-acetaldehyde <=> Indole-3-acetate. Indole-3-acetaldehyde + NAD+ + H2O <=> Indole-3-acetate + NADH + H+ (R02678, EC 1.2.1.3). Catalysed by aldehyde dehydrogenase (NAD+): RLEG12_05255, RLEG12_08565, RLEG12_09640, RLEG12_09805.
  (Indol-3-yl)acetamide <=> Indole-3-acetate. (Indol-3-yl)acetamide + H2O <=> Indole-3-acetate + Ammonia (R03096, EC 3.5.1.4). Catalysed by amidase: RLEG12_06365, RLEG12_06490.
  (Indol-3-yl)acetamide <=> 3-Indoleacetonitrile. (Indol-3-yl)acetamide <=> 3-Indoleacetonitrile + H2O (R04020, EC 4.2.1.84). Catalysed by nitrile hydratase subunit alpha: RLEG12_23755; nitrile hydratase subunit beta: RLEG12_23750.
  3-Oxoadipyl-CoA <=> 3-Oxoadipate. Succinyl-CoA + 3-Oxoadipate <=> Succinate + 3-Oxoadipyl-CoA (R02990, EC 2.8.3.6). Catalysed by 3-oxoadipate CoA-transferase, alpha subunit: RLEG12_03125; 3-oxoadipate CoA-transferase, beta subunit: RLEG12_03120.
  3-Oxoadipate <=> 2-Maleylacetate. 3-Oxoadipate + NAD+ <=> 2-Maleylacetate + NADH + H+ (R02988, EC 1.3.1.32). Catalysed by maleylacetate reductase: RLEG12_02385.
  3-Oxoadipate <=> 2-Maleylacetate. 3-Oxoadipate + NADP+ <=> 2-Maleylacetate + NADPH + H+ (R02989, EC 1.3.1.32). Catalysed by maleylacetate reductase: RLEG12_02385.
  Formylanthranilate <=> Anthranilate. Formylanthranilate + H2O <=> Formate + Anthranilate (R00988, EC 3.5.1.9). Catalysed by arylformamidase: RLEG12_11145.
  3-Hydroxyanthranilate <=> Cinnavalininate. 2 3-Hydroxyanthranilate + 4 Oxygen <=> Cinnavalininate + 2 Superoxide + 2 Hydrogen peroxide + 2 H+ (R02670, EC 1.11.1.21, 1.11.1.6). Catalysed by catalase: RLEG12_18480; catalase-peroxidase: RLEG12_06315.
  Nicotinate D-ribonucleotide <=> Nicotinate. Nicotinate D-ribonucleotide + Diphosphate + ADP + Orthophosphate <=> Nicotinate + 5-Phospho-alpha-D-ribose 1-diphosphate + ATP + H2O + H+ (R01724, EC 6.3.4.21). Catalysed by nicotinate phosphoribosyltransferase: RLEG12_32240.
  Nicotinate <=> Nicotinamide. Nicotinamide + H2O <=> Nicotinate + Ammonia (R01268, EC 3.5.1.19). Catalysed by nicotinamidase/pyrazinamidase: RLEG12_23945.
  Nicotinate D-ribonucleotide <=> Deamino-NAD+. Deamino-NAD+ + H2O <=> AMP + Nicotinate D-ribonucleotide (R03004, EC 3.6.1.22, 3.6.1.9). Catalysed by NAD+ diphosphatase: RLEG12_31960; nucleoside triphosphate diphosphatase: RLEG12_19605.
  Nicotinate D-ribonucleotide <=> Nicotinate D-ribonucleoside. Nicotinate D-ribonucleotide + H2O <=> Nicotinate D-ribonucleoside + Orthophosphate (R03346, EC 3.1.3.5). Catalysed by 5'/3'-nucleotidase: RLEG12_18915; 5'-nucleotidase / UDP-sugar diphosphatase: RLEG12_27955.
  Nicotinate D-ribonucleoside <=> Nicotinate. Nicotinate D-ribonucleoside + Orthophosphate <=> Nicotinate + alpha-D-Ribose 1-phosphate + H+ (R02295, EC 2.4.2.1). Catalysed by purine-nucleoside phosphorylase: RLEG12_32295.
  NAD+ <=> NADP+. ATP + NAD+ <=> ADP + NADP+ (R00104, EC 2.7.1.23). Catalysed by NAD+ kinase: RLEG12_17630.
  NAD+ <=> NADP+. NADPH + NAD+ <=> NADP+ + NADH (R00112, EC 1.6.1.1). Catalysed by NAD(P) transhydrogenase: RLEG12_19010.
  NAD+ <=> NADP+. NADPH + NAD+ + H+ <=> NADP+ + NADH + H+ (R13176, EC 7.1.1.1). Catalysed by proton-translocating NAD(P)+ transhydrogenase subunit alpha: RLEG12_28255, RLEG12_28260; proton-translocating NAD(P)+ transhydrogenase subunit beta: RLEG12_28250.
  dGDP <=> dGTP. dGTP + Pyruvate <=> dGDP + Phosphoenolpyruvate (R01858, EC 2.7.1.40). Catalysed by pyruvate kinase: RLEG12_27885.
  dGDP <=> dGMP. ATP + dGMP <=> ADP + dGDP (R02090, EC 2.7.4.8). Catalysed by guanylate kinase: RLEG12_16650.
  dCDP <=> dCMP. ATP + dCMP <=> ADP + dCDP (R01665, EC 2.7.4.25). Catalysed by CMP/dCMP kinase: RLEG12_31795.
  Links Enzyme N6-(lipoyl)lysine + 4-Methyl-2-oxopentanoate and [Dihydrolipoyllysine-residue (2-methylpropanoyl)transferase] S-(3-methylbutanoyl)dihydrolipoyllysine. 4-Methyl-2-oxopentanoate + Enzyme N6-(lipoyl)lysine <=> [Dihydrolipoyllysine-residue (2-methylpropanoyl)transferase] S-(3-methylbutanoyl)dihydrolipoyllysine + CO2 (R01702, EC 1.2.4.4). Catalysed by 2-oxoisovalerate dehydrogenase E1 component subunit alpha: RLEG12_05205; 2-oxoisovalerate dehydrogenase E1 component subunit beta: RLEG12_05210.
  L-Alanine <=> Pyruvate. L-Alanine + NAD+ + H2O <=> Pyruvate + Ammonia + NADH + H+ (R00396, EC 1.4.1.1). Catalysed by alanine dehydrogenase: RLEG12_18310.
  L-Alanine <=> D-Alanine (R00401, EC 5.1.1.1). Catalysed by alanine racemase: RLEG12_10485, RLEG12_16570.
  2,3-Dihydroxytoluene <=> 2-Hydroxy-6-keto-2,4-heptadienoate. 2,3-Dihydroxytoluene + Oxygen <=> 2-Hydroxy-6-keto-2,4-heptadienoate (R04089, EC 1.13.11.2). Catalysed by catechol 2,3-dioxygenase: RLEG12_15665.
  Formate <=> CO2. Formate + NAD+ <=> H+ + CO2 + NADH (R00519, EC 1.17.1.9). Catalysed by formate dehydrogenase major subunit: RLEG12_29625; formate dehydrogenase iron-sulfur subunit: RLEG12_29630; formate dehydrogenase subunit delta: RLEG12_29615; formate dehydrogenase subunit gamma: RLEG12_29635.
  L-Citrulline <=> L-Arginine. L-Arginine + H2O <=> L-Citrulline + Ammonia (R00552, EC 3.5.3.6). Catalysed by arginine deiminase: RLEG12_27105.
  4-Guanidinobutanamide <=> 4-Guanidinobutanoate. 4-Guanidinobutanamide + H2O <=> 4-Guanidinobutanoate + Ammonia (R03180, EC 3.5.1.4). Catalysed by amidase: RLEG12_06365, RLEG12_06490.
  D-Arginine <=> 5-Guanidino-2-oxopentanoate. D-Arginine + 2-Oxo acid <=> 5-Guanidino-2-oxopentanoate + D-Amino acid (R02924, EC 2.6.1.21). Catalysed by D-alanine transaminase: RLEG12_19590.
  Indole <=> L-Tryptophan. L-Serine + Indole <=> L-Tryptophan + H2O (R00674, EC 4.2.1.20). Catalysed by tryptophan synthase alpha chain: trpA; tryptophan synthase beta chain: RLEG12_31380.
  3-Dehydroshikimate <=> Shikimate. Shikimate + PQQ <=> 3-Dehydroshikimate + PQQH2 (R02415, EC 1.1.5.8). Catalysed by quinate dehydrogenase (quinone): RLEG12_27020.
  3-Dehydroshikimate <=> Shikimate. Shikimate + NAD+ <=> 3-Dehydroshikimate + NADH + H+ (R06847, EC 1.1.1.24). Catalysed by quinate/shikimate dehydrogenase (NAD+): RLEG12_21050.
  Pyridoxal phosphate <=> Pyridoxamine phosphate. Pyridoxamine phosphate + H2O + Oxygen <=> Pyridoxal phosphate + Ammonia + Hydrogen peroxide (R00277, EC 1.4.3.5). Catalysed by pyridoxamine 5'-phosphate oxidase: RLEG12_11770, RLEG12_14295.
  Pyridoxamine phosphate <=> Pyridoxamine. ATP + Pyridoxamine <=> ADP + Pyridoxamine phosphate (R02493, EC 2.7.1.35). Catalysed by pyridoxine kinase: RLEG12_31145.
  D-Gluconic acid <=> D-Glucono-1,5-lactone. D-Glucono-1,5-lactone + H2O <=> D-Gluconic acid (R01519, EC 3.1.1.17). Catalysed by gluconolactonase: RLEG12_02425, RLEG12_05485, RLEG12_28745.
  D-Glucono-1,5-lactone <=> D-Glucose. D-Glucose + Quinone <=> D-Glucono-1,5-lactone + Hydroquinone (R00305, EC 1.1.5.9). Catalysed by glucose dehydrogenase: RLEG12_00835.
  D-Glucono-1,5-lactone <=> beta-D-Glucose. beta-D-Glucose + NAD+ <=> D-Glucono-1,5-lactone + NADH + H+ (R01520, EC 1.1.1.47). Catalysed by glucose 1-dehydrogenase: RLEG12_07950.
  D-Glucono-1,5-lactone <=> beta-D-Glucose. beta-D-Glucose + NADP+ <=> D-Glucono-1,5-lactone + NADPH + H+ (R01521, EC 1.1.1.47). Catalysed by glucose 1-dehydrogenase: RLEG12_07950.
  D-Glucono-1,5-lactone <=> D-Glucose. D-Glucose + Ubiquinone <=> D-Glucono-1,5-lactone + Ubiquinol (R06620, EC 1.1.5.2). Catalysed by quinoprotein glucose dehydrogenase: RLEG12_15620.
  D-Gluconic acid <=> 6-Phospho-D-gluconate. ATP + D-Gluconic acid <=> ADP + 6-Phospho-D-gluconate (R01737, EC 2.7.1.12). Catalysed by gluconokinase: RLEG12_05510, RLEG12_13380.
  2-Dehydro-3-deoxy-D-gluconate <=> (4S)-4,6-Dihydroxy-2,5-dioxohexanoate. 2-Dehydro-3-deoxy-D-gluconate + NAD+ <=> (4S)-4,6-Dihydroxy-2,5-dioxohexanoate + NADH + H+ (R01542, EC 1.1.1.127). Catalysed by 2-dehydro-3-deoxy-D-gluconate 5-dehydrogenase: RLEG12_02105.
  O-Phospho-L-serine <=> L-Cysteine. O-Phospho-L-serine + Hydrogen sulfide <=> L-Cysteine + Orthophosphate (R07274, EC 2.5.1.47). Catalysed by cysteine synthase: RLEG12_18345, RLEG12_33075.
  Thiamine <=> 5-(2-Hydroxyethyl)-4-methylthiazole + 4-Amino-5-hydroxymethyl-2-methylpyrimidine. Thiamine + H2O <=> 4-Amino-5-hydroxymethyl-2-methylpyrimidine + 5-(2-Hydroxyethyl)-4-methylthiazole + H+ (R02133, EC 3.5.99.2). Catalysed by thiaminase (transcriptional activator TenA): RLEG12_32575.
  4-Amino-5-aminomethyl-2-methylpyrimidine <=> 4-Amino-5-hydroxymethyl-2-methylpyrimidine. 4-Amino-5-aminomethyl-2-methylpyrimidine + H2O <=> 4-Amino-5-hydroxymethyl-2-methylpyrimidine + Ammonia (R09993, EC 3.5.99.2). Catalysed by thiaminase (transcriptional activator TenA): RLEG12_32575.
  Tryptamine <=> Indole-3-acetaldehyde. Tryptamine + H2O + Oxygen <=> Indole-3-acetaldehyde + Ammonia + Hydrogen peroxide (R02173, EC 1.4.3.4). Catalysed by monoamine oxidase: RLEG12_02080.
  Thymine <=> Thymidine. Thymidine + Orthophosphate <=> Thymine + 2-Deoxy-D-ribose 1-phosphate (R01570, EC 2.4.2.4). Catalysed by thymidine phosphorylase: RLEG12_32305.
  Thymidine <=> dTMP. ATP + Thymidine <=> ADP + dTMP (R01567, EC 2.7.1.21). Catalysed by thymidine kinase: RLEG12_25350.
  dTTP <=> dTMP. dTTP + H2O <=> dTMP + Diphosphate (R11323, EC 3.6.1.9, 3.6.1.-). Catalysed by nucleoside triphosphate diphosphatase: RLEG12_19605; nucleoside triphosphate pyrophosphatase: RLEG12_12555, RLEG12_31285.
  Thymidine <=> dTMP. dTMP + H2O <=> Thymidine + Orthophosphate (R01569, EC 3.1.3.5, 3.1.3.89). Catalysed by 5'/3'-nucleotidase: RLEG12_18915; 5'-nucleotidase: RLEG12_16430; 5'-nucleotidase / UDP-sugar diphosphatase: RLEG12_27955.
  3-Hydroxypimeloyl-CoA <=> 3-Oxopimeloyl-CoA. 3-Hydroxypimeloyl-CoA + NAD+ <=> 3-Oxopimeloyl-CoA + NADH + H+ (R05305, EC 1.1.1.35). Catalysed by 3-hydroxyacyl-CoA dehydrogenase / enoyl-CoA hydratase / 3-hydroxybutyryl-CoA epimerase: RLEG12_12405.
  Biotin <=> Biotinyl-5'-AMP. ATP + Biotin <=> Diphosphate + Biotinyl-5'-AMP (R01074, EC 6.3.4.15). Catalysed by BirA family transcriptional regulator, biotin operon repressor / biotin---[acetyl-CoA-carboxylase] ligase: RLEG12_17455.
  Biotinyl-5'-AMP <=> Holo-[carboxylase]. Biotinyl-5'-AMP + Apo-[carboxylase] <=> AMP + Holo-[carboxylase] (R05145, EC 6.3.4.15). Catalysed by BirA family transcriptional regulator, biotin operon repressor / biotin---[acetyl-CoA-carboxylase] ligase: RLEG12_17455.
  (S)-Allantoin <=> (R)(-)-Allantoin (R03925, EC 5.1.99.3). Catalysed by allantoin racemase: RLEG12_24385.
  (S)-Ureidoglycine <=> (S)-Ureidoglycolate. (S)-Ureidoglycine + H2O <=> (S)-Ureidoglycolate + Ammonia (R05554, EC 3.5.3.26). Catalysed by (S)-ureidoglycine aminohydrolase: RLEG12_02500.
  (S)-Ureidoglycolate <=> Urea. (S)-Ureidoglycolate <=> Glyoxylate + Urea (R00776, EC 4.3.2.3). Catalysed by ureidoglycolate lyase: RLEG12_25670.
  Urea <=> Urea-1-carboxylate. ATP + Urea + HCO3- <=> ADP + Orthophosphate + Urea-1-carboxylate (R00774, EC 6.3.4.6). Catalysed by urea/guanidine carboxylase: RLEG12_10040.
  Urea-1-carboxylate <=> CO2. Urea-1-carboxylate + H2O <=> 2 CO2 + 2 Ammonia (R00005, EC 3.5.1.54). Catalysed by allophanate hydrolase: RLEG12_10035.
  Urea <=> HCO3-. Urea + 2 H2O <=> HCO3- + 2 Ammonia (R13420, EC 3.5.1.5). Catalysed by urease subunit alpha: ureC (RLEG12_26535); urease subunit beta: ureB (RLEG12_26550); urease subunit gamma: ureA (RLEG12_26560).
  HCO3- <=> CO2. HCO3- + H+ <=> CO2 + H2O (R10092, EC 4.2.1.1). Catalysed by carbonic anhydrase: RLEG12_31140; carbonic anhydrase: RLEG12_23380.
  alpha-Maltose 1-phosphate <=> Amylose. alpha-Maltose 1-phosphate + Amylose(n) <=> Orthophosphate + Amylose(n+2) (R09994, EC 2.4.99.16). Catalysed by starch synthase (maltosyl-transferring): RLEG12_03960.
  Starch <=> alpha-D-Glucose. Starch + H2O <=> D-Glucose + Starch (R01790, EC 3.2.1.3). Catalysed by glucoamylase: RLEG12_10460.
  Starch <=> Dextrin. Starch <=> Dextrin + Maltose (R02112, EC 3.2.1.1). Catalysed by maltose alpha-D-glucosyltransferase / alpha-amylase: RLEG12_03965.
  Maltodextrin <=> Maltose. Maltodextrin + H2O <=> Maltose (R11262, EC 3.2.1.1). Catalysed by maltose alpha-D-glucosyltransferase / alpha-amylase: RLEG12_03965.
  Maltose <=> D-Glucose. Maltose + H2O <=> 2 D-Glucose (R00028, EC 3.2.1.20). Catalysed by alpha-glucosidase: RLEG12_13160, RLEG12_25405.
  Maltose <=> alpha,alpha-Trehalose (R01557, EC 5.4.99.16). Catalysed by maltose alpha-D-glucosyltransferase / alpha-amylase: RLEG12_03965.
  Maltose <=> D-Glucose. Amylose + n D-Glucose <=> n Maltose (R05196, EC 2.4.1.25). Catalysed by 4-alpha-glucanotransferase: RLEG12_04045.
  Tetrahydrobiopterin <=> 4a-Hydroxytetrahydrobiopterin. L-Phenylalanine + Tetrahydrobiopterin + Oxygen <=> L-Tyrosine + 4a-Hydroxytetrahydrobiopterin (R07211, EC 1.14.16.1). Catalysed by phenylalanine-4-hydroxylase: RLEG12_18125.
  4a-Hydroxytetrahydrobiopterin <=> Dihydrobiopterin. 4a-Hydroxytetrahydrobiopterin <=> Dihydrobiopterin + H2O (R04734, EC 4.2.1.96). Catalysed by 4a-hydroxytetrahydrobiopterin dehydratase: RLEG12_30150.
  Tetrahydrobiopterin <=> 7,8-Dihydrobiopterin. Tetrahydrobiopterin + NADP+ <=> 7,8-Dihydrobiopterin + NADPH + H+ (R11765, EC 1.5.1.3). Catalysed by dihydrofolate reductase: RLEG12_23825.
  Naringenin 7-O-beta-D-glucoside <=> Naringin. Naringin + H2O <=> Naringenin 7-O-beta-D-glucoside + beta-L-Rhamnose (R13064, EC 3.2.1.40). Catalysed by alpha-L-rhamnosidase: RLEG12_05060.
  Naringenin <=> Naringenin 7-O-beta-D-glucoside. Naringenin 7-O-beta-D-glucoside + H2O <=> Naringenin + beta-D-Glucose (R13081, EC 3.2.1.21). Catalysed by beta-glucosidase: RLEG12_10150; beta-glucosidase: RLEG12_28415.
  Tyramine <=> 4-Hydroxyphenylacetaldehyde. Tyramine + H2O + Oxygen <=> 4-Hydroxyphenylacetaldehyde + Ammonia + Hydrogen peroxide (R02382, EC 1.4.3.4). Catalysed by monoamine oxidase: RLEG12_02080.
